1,2-dichloroethane degradation in an organism or community that the file does not name
Subsystem of ccme_p (ZOROLOLO/Chroococcidiopsis_GEM), a genome-scale metabolic model of an organism or community that the file does not name. It holds 3 reactions and 3 genes.

1. Acetaldehyde:NADP+ oxidoreductase, EC 1.2.1.5
   H2O + NADP + Acetaldehyde → 2 H+ + NADPH + Acetate  (cytosol)
   Genes: NZ_CP083761_1_3811 or NZ_CP083761_1_3982 or NZ_CP083761_1_847

2. 6-Oxohexanoate:NADP oxidoreductase, EC 1.2.1.4
   H2O + NADP + 6-Oxohexanoate ⇌ 2 H+ + NADPH + Adipate  (cytosol)
   Genes: NZ_CP083761_1_3811 or NZ_CP083761_1_3982 or NZ_CP083761_1_847

3. Chloroacetaldehyde:NAD+ oxidoreductase, EC 1.2.1.3
   H2O + NAD + 2-Chloroethanal ⇌ 2 H+ + NADH + Chloroacetic acid  (cytosol)
   Genes: NZ_CP083761_1_3811 or NZ_CP083761_1_3982 or NZ_CP083761_1_847

Genes: NZ_CP083761_1_3811, NZ_CP083761_1_3982, NZ_CP083761_1_847